gapseq_com (YunliEricHsieh/IMIC): phenylethylamine degradation I
Organism: an organism or community that the file does not name
8 reactions and 13 genes.
The model file names no subsystems; reactions are grouped by the subsystem or pathway that their identifiers have in BiGG, VMH, KEGG or MetaCyc, so a group may be only a fragment of its pathway.

- Tyramine-c0 + O2-c0 + H2O-c0 => 4-Hydroxyphenylacetaldehyde-c0 + NH3-c0 + H2O2-c0 in the c 8. Tyramine:oxygen oxidoreductase(deaminating)(flavin-containing), encoded by HLX50_10965.
- Aminoacetone-c0 + O2-c0 + H2O-c0 => 2-Oxopropanal-c0 + NH3-c0 + H2O2-c0 in the c 8. aminoacetone:oxygen oxidoreductase(deaminating), encoded by HLX50_05355 or HLX50_09775 or HLX50_10420 or HLX50_18945 or HLX50_19225.
- alpha-Tolualdehyde-c0 + NAD-c0 + H2O-c0 => H+-c0 + NADH-c0 + PACT-c0 in the c 8. Phenylacetaldehyde:NAD+ oxidoreductase, encoded by HLX50_12855 or HLX50_23230.
- H+-c0 + NADH-c0 + PACT-c0 => alpha-Tolualdehyde-c0 + NAD-c0 + H2O-c0 in the c 8. Phenylacetaldehyde:NAD+ oxidoreductase, encoded by HLX50_17880.
- Phenethylamine-c0 + O2-c0 + H2O-c0 => alpha-Tolualdehyde-c0 + NH3-c0 + H2O2-c0 in the c 8. Phenethylamine:oxygen oxidoreductase (deaminating), encoded by HLX50_12760.
- 1,3-Propanediamine-c0 + O2-c0 + H2O-c0 => NH3-c0 + H2O2-c0 + 3-Aminopropanal-c0 in the c 8. primary-amine oxidase, encoded by HLX50_04935.
- Dopamine-c0 + O2-c0 + H2O-c0 => Protocatechuatealdehyde-c0 + NH3-c0 + H2O2-c0 in the c 8. 4-(2-Aminoethyl)-1,2-benzenediol:oxygen oxidoreductase(deaminating)(flavin-containing), encoded by HLX50_08075.
- N-Methylputrescine-c0 + O2-c0 + H2O-c0 => 4-Methylaminobutanal-c0 + NH3-c0 + H2O2-c0 in the c 8. R05334, encoded by HLX50_05355 or HLX50_07855 or HLX50_09775 or HLX50_10420 or HLX50_18945 or HLX50_19225.